Amino acids and related molecules in Anaerostipes caccae DSM 14662
Subsystem of EMBL GEMs Anaerostipes caccae DSM 14662, a genome-scale metabolic model of Anaerostipes caccae DSM 14662. It holds 8 reactions and 6 genes.
The model file names no subsystems; reactions are grouped by the subsystem or pathway that their identifiers have in BiGG, VMH, KEGG or MetaCyc, so a group may be only a fragment of its pathway.

1. Acetylornithine deacetylase, EC 3.5.1.14, 3.5.1.16
   N2-Acetyl-L-ornithine + H2O → Acetate + L Ornithine  (cytosol)

2. Ornithine carbamoyltransferase, EC 2.1.3.3
   Carbamoyl phosphate + L Ornithine ⇌ L-Citrulline + H+ + Phosphate  (cytosol)
   Genes: WP_039947142.1

3. Dihydroxy acid dehydratase  2 3 dihydroxy 3 methylpentanoate
   (R)-2,3-Dihydroxy-3-methylpentanoate → H2O + R 2 Oxo 3 methylpentanoate  (cytosol)
   Genes: ilvD

4. Isoleucine dehydrogenase, EC 1.4.1.20, 1.4.1.9
   H2O + L-Isoleucine + Nicotinamide adenine dinucleotide ⇌ H+ + Nicotinamide adenine dinucleotide - reduced + Ammonium + R 2 Oxo 3 methylpentanoate  (cytosol)

5. Imidazole glycerol 3 phosphate synthase, EC 2.4.2.-, 4.1.3.-, 4.3.2.
   L-Glutamine + 5-[(5-phospho-1-deoxyribulos-1-ylamino)methylideneamino]-1-(5-phosphoribosyl)imidazole-4-carboxamide → 5-Amino-1-(5-Phospho-D-ribosyl)imidazole-4-carboxamide + D-erythro-1-(Imidazol-4-yl)glycerol 3-phosphate + L-Glutamate + 2 H+  (cytosol)
   Genes: hisF

6. Imidazoleglycerol phosphate dehydratase, EC 4.2.1.19
   D-erythro-1-(Imidazol-4-yl)glycerol 3-phosphate + H+ → H2O + 3-(Imidazol-4-yl)-2-oxopropyl phosphate  (cytosol)
   Genes: WP_006567180.1

7. Histidinol phosphate transaminase, EC 2.6.1.9
   L-Glutamate + 3-(Imidazol-4-yl)-2-oxopropyl phosphate → 2-Oxoglutarate + H+ + L-Histidinol phosphate  (cytosol)
   Genes: WP_006565830.1

8. Phosphoribosyl AMP cyclohydrolase, EC 3.5.4.19
   H+ + H2O + 1-(5-Phosphoribosyl)-AMP → 1-(5-Phosphoribosyl)-5-[(5-phosphoribosylamino)methylideneamino]imidazole-4-carboxamide  (cytosol)
   Genes: WP_006567179.1